One subsystem of Model Exported from COBRA Toolbox (emilpaulitz/PCM), a genome-scale metabolic model of an organism or community that the file does not name: 56 reactions and 25 genes.

1. 1-(5'-phosphoribosyl)-5-amino-4-(N-succinocarboxamide)-imidazole AMP-lyase, EC 4.3.2.2
   (2S)-2-[5-amino-1-(5-O-phosphonato-beta-D-ribosyl)imidazole-4-carboxamido]succinate + 1.83415 prot_G00265 => 5-amino-1-(5-phospho-D-ribosyl)imidazole-4-carboxamide + Fumarate  (chloroplast)
   Genes: ATIshikawa_1G41680

2. 1-(5'-phosphoribosyl)-5-amino-4-(N-succinocarboxamide)-imidazole AMP-lyase, EC 4.3.2.2
   (2S)-2-[5-amino-1-(5-O-phosphonato-beta-D-ribosyl)imidazole-4-carboxamido]succinate + 1.85452 prot_G00999 => 5-amino-1-(5-phospho-D-ribosyl)imidazole-4-carboxamide + Fumarate  (chloroplast)
   Genes: ATIshikawa_4G26090

3. IMP_L-Aspartate ligase, EC 6.3.4.4
   Aspartate + Inosine 5-Monophosphate + Guanosine triphosphate + 2.22742 prot_G00906 => Orthophosphate + 2 H+, proton + adenylo-succinate + Guanosine diphosphate  (chloroplast)
   Genes: ATIshikawa_3G52670

4. AMP aminohydrolase, EC 3.5.4.17, 3.5.4.6
   Adenosine 5-monophosphate + H2O, water + H+, proton + 0.44695 prot_standard => Inosine 5-Monophosphate + Ammonia  (chloroplast)
   Note: Evidence and GPR from Uniprot or BRENDA

5. IMP 1,2-hydrolase (decyclizing), EC 3.5.4.10
   H2O, water + Inosine 5-Monophosphate + 1.74832 prot_G00480 => 5-Formamidoimidazole-4-carboxamide ribotide  (chloroplast)
   Genes: ATIshikawa_2G34210

6. IMP 1,2-hydrolase (decyclizing) (reversible), EC 3.5.4.10
   5-Formamidoimidazole-4-carboxamide ribotide + 1.74832 prot_G00480 => H2O, water + Inosine 5-Monophosphate  (chloroplast)
   Genes: ATIshikawa_2G34210

7. ATP pyrophosphohydrolase, EC 3.1.4.1, 3.6.1.8, 3.6.1.9
   H2O, water + Adenosine 5-triphosphate + 0.44695 prot_standard => Adenosine 5-monophosphate + Diphosphate, Pyrophosphate + H+, proton  (chloroplast)

8. ATP:AMP phosphotransferase, EC 2.7.4.3
   Adenosine 5-monophosphate + Adenosine 5-triphosphate + 0.0174127 prot_G01448 => 2 Adenosine 5-diphosphate  (chloroplast)
   Genes: ATIshikawa_5G35470

9. ATP:AMP phosphotransferase (reversible), EC 2.7.4.3
   2 Adenosine 5-diphosphate + 0.0174127 prot_G01448 => Adenosine 5-monophosphate + Adenosine 5-triphosphate  (chloroplast)
   Genes: ATIshikawa_5G35470

10. adenosine 5'-monophosphate phosphohydrolase, EC 3.1.3.5
   Adenosine 5-monophosphate + H2O, water + 0.44695 prot_standard => Orthophosphate + Adenosine  (chloroplast)
   Note: Evidence and GPR from Uniprot or BRENDA

11. ATP:adenosine 5'-phosphotransferase, EC 2.7.1.20
   Adenosine 5-triphosphate + Adenosine + 0.44695 prot_standard => Adenosine 5-monophosphate + Adenosine 5-diphosphate + H+, proton  (chloroplast)
   Note: Evidence and GPR from Uniprot or BRENDA

12. AMP:diphosphate phospho-D-ribosyltransferase, EC 2.4.2.7
   Adenosine 5-monophosphate + Diphosphate, Pyrophosphate + 0.0271564 prot_P31166 => Adenine + 5-Phosphoribosyl 1-pyrophosphate  (chloroplast)
   Genes: At1g27450

13. AMP:diphosphate phospho-D-ribosyltransferase (reversible), EC 2.4.2.7
   Adenine + 5-Phosphoribosyl 1-pyrophosphate + 0.785876 prot_P31166 => Adenosine 5-monophosphate + Diphosphate, Pyrophosphate  (chloroplast)
   Genes: At1g27450

14. guanosine-3',5'-bis(diphosphate) 3'-diphosphohydrolase (reversible), EC 3.1.7.2
   Diphosphate, Pyrophosphate + H+, proton + Guanosine diphosphate + 0.44695 prot_standard => H2O, water + Guanosine 3',5'-bis(diphosphate)  (chloroplast)
   Note: Evidence and GPR from Uniprot or BRENDA

15. GTP phosphohydrolase, EC 3.6.1.5, 3.6.5.1, 3.6.5.2, 3.6.5.3
   H2O, water + Guanosine triphosphate + 0.44695 prot_standard => Orthophosphate + H+, proton + Guanosine diphosphate  (chloroplast)
   Note: Imported from aragem model, gpr from Uniprot

16. ATP:GMP phosphotransferase (reversible), EC 2.7.4.8
   Adenosine 5-diphosphate + 2 H+, proton + Guanosine diphosphate + 0.126103 prot_Q94JM2 => Adenosine 5-triphosphate + GMP  (chloroplast)
   Genes: At3g06200
   Note: Imported from aragem model, gpr from Uniprot

17. ATP:GDP phosphotransferase, EC 2.7.4.6
   Adenosine 5-triphosphate + Guanosine diphosphate + 0.00284732 prot_G01248 => Adenosine 5-diphosphate + Guanosine triphosphate  (chloroplast)
   Genes: ATIshikawa_5G61670

18. ATP:IDP phosphotransferase (reversible), EC 2.7.4.6
   Adenosine 5-diphosphate + ITP + 0.00284732 prot_G01248 => Adenosine 5-triphosphate + H+, proton + IDP  (chloroplast)
   Genes: ATIshikawa_5G61670

19. ATP:GMP phosphotransferase, EC 2.7.4.8
   Adenosine 5-triphosphate + GMP + 0.126103 prot_Q94JM2 => Adenosine 5-diphosphate + 2 H+, proton + Guanosine diphosphate  (chloroplast)
   Genes: At3g06200
   Note: Imported from aragem model, gpr from Uniprot

20. 2'-deoxyadenosine 5'-diphosphate:oxidized-thioredoxin 2'-oxidoreductase, EC 1.17.4.1
   Adenosine 5-diphosphate + Thioredoxin + 0.44695 prot_standard => H2O, water + dADP + Thioredoxin disulfide  (chloroplast)
   Note: Evidence and GPR from Uniprot or BRENDA

21. guanosine-3',5'-bis(diphosphate) 3'-diphosphohydrolase, EC 3.1.7.2
   H2O, water + Guanosine 3',5'-bis(diphosphate) + 0.44695 prot_standard => Diphosphate, Pyrophosphate + H+, proton + Guanosine diphosphate  (chloroplast)
   Note: Evidence and GPR from Uniprot or BRENDA

22. 5-phosphoribosylamine:diphosphate phospho-alpha-D-ribosyltransferase (glutamate-amidating), EC 2.4.2.14
   Diphosphate, Pyrophosphate + Glutamate + 5-phospho-beta-D-ribosylaminium + 0.00689183 prot_G00429 => H2O, water + Glutamine + 5-Phosphoribosyl 1-pyrophosphate  (chloroplast)
   Genes: ATIshikawa_2G16880

23. ADP-ribose ribophosphohydrolase, EC 3.6.1.13, 3.6.1.21, 3.6.1.53
   H2O, water + ADP-ribose + 71.2824 prot_P93740 => Adenosine 5-monophosphate + 4 H+, proton + D-Ribose 5-phosphate  (chloroplast)
   Genes: At2g42070
   Note: Imported from aragem model, gpr from Uniprot

24. ATP:adenylylsulfate 3'-phosphotransferase, EC 2.7.1.25
   Adenosine 5-triphosphate + 3 H+, proton + Adenosine 5-phosphosulfate + 0.165483 prot_Q43295 => Adenosine 5-diphosphate + 3'-Phosphoadenylyl sulfate  (chloroplast)
   Genes: At2g14750
   Note: Imported from aragem model, gpr from Uniprot

25. ATP:adenylylsulfate 3'-phosphotransferase, EC 2.7.1.25
   Adenosine 5-triphosphate + 3 H+, proton + Adenosine 5-phosphosulfate + 0.17765 prot_O49196 => Adenosine 5-diphosphate + 3'-Phosphoadenylyl sulfate  (chloroplast)
   Genes: At4g39940
   Note: Imported from aragem model, gpr from Uniprot

26. ATP:adenylylsulfate 3'-phosphotransferase, EC 2.7.1.25
   Adenosine 5-triphosphate + 3 H+, proton + Adenosine 5-phosphosulfate + 0.18925 prot_Q84JF0 => Adenosine 5-diphosphate + 3'-Phosphoadenylyl sulfate  (chloroplast)
   Genes: At5g67520
   Note: Imported from aragem model, gpr from Uniprot

27. ATP:IDP phosphotransferase, EC 2.7.4.6
   Adenosine 5-triphosphate + H+, proton + IDP + 0.00284732 prot_G01248 => Adenosine 5-diphosphate + ITP  (chloroplast)
   Genes: ATIshikawa_5G61670

28. D-Ribose 1,5-phosphomutase (reversible), EC 5.4.2.2
   2 H+, proton + D-Ribose 5-phosphate + 0.0474518 prot_Q9SCY0 => alpha-D-Ribose 1-phosphate  (chloroplast)
   Genes: At5g51820

29. D-Ribose 1,5-phosphomutase, EC 5.4.2.2
   alpha-D-Ribose 1-phosphate + 0.0474518 prot_Q9SCY0 => 2 H+, proton + D-Ribose 5-phosphate  (chloroplast)
   Genes: At5g51820

30. IMP:NAD+ oxidoreductase, EC 1.1.1.205
   H2O, water + H+, proton + Inosine 5-Monophosphate + NAD+ + 0.44695 prot_standard => NADH + Xanthosine 5'-phosphate  (chloroplast)
   Note: Evidence and GPR from Uniprot or BRENDA

31. IMP:NAD+ oxidoreductase (reversible), EC 1.1.1.205
   NADH + Xanthosine 5'-phosphate + 0.44695 prot_standard => H2O, water + H+, proton + Inosine 5-Monophosphate + NAD+  (chloroplast)
   Note: Evidence and GPR from Uniprot or BRENDA

32. ADP-ribose ribophosphohydrolase, EC 3.6.1.13, 3.6.1.21, 3.6.1.53
   H2O, water + ADP-ribose + 79.2917 prot_Q9SZ63 => Adenosine 5-monophosphate + 4 H+, proton + D-Ribose 5-phosphate  (chloroplast)
   Genes: At4g11980
   Note: Imported from aragem model, gpr from Uniprot

33. ATP:guanosine 5'-phosphotransferase, EC 2.7.1.73
   Adenosine 5-triphosphate + H+, proton + Guanosine + 0.44695 prot_standard => Adenosine 5-diphosphate + GMP  (chloroplast)
   Note: Evidence and GPR from Uniprot or BRENDA

34. guanosine 5'-monophosphate phosphohydrolase, EC 3.1.3.5
   H2O, water + GMP + 0.44695 prot_standard => Orthophosphate + 2 H+, proton + Guanosine  (chloroplast)
   Note: Evidence and GPR from Uniprot or BRENDA

35. ATP:dGDP phosphotransferase, EC 2.7.4.6
   Adenosine 5-triphosphate + H+, proton + dGDP + 0.00342846 prot_O49203 => Adenosine 5-diphosphate + dGTP  (chloroplast)
   Genes: At4g11010

36. ATP:dGDP phosphotransferase, EC 2.7.4.6
   Adenosine 5-triphosphate + H+, proton + dGDP + 0.00343365 prot_Q8LAH8 => Adenosine 5-diphosphate + dGTP  (chloroplast)
   Genes: At4g23900

37. ATP:dGDP phosphotransferase, EC 2.7.4.6
   Adenosine 5-triphosphate + H+, proton + dGDP + 0.00340394 prot_O64903 => Adenosine 5-diphosphate + dGTP  (chloroplast)
   Genes: At5g63310

38. 2'-deoxyguanosine 5'-diphosphate:oxidized-thioredoxin 2'-oxidoreductase, EC 1.17.4.1
   3 H+, proton + Thioredoxin + Guanosine diphosphate + 0.44695 prot_standard => H2O, water + Thioredoxin disulfide + dGDP  (chloroplast)
   Note: Evidence and GPR from Uniprot or BRENDA

39. 5-phosphoribosylamine:diphosphate phospho-alpha-D-ribosyltransferase (glutamate-amidating) (reversible), EC 2.4.2.14
   H2O, water + Glutamine + 5-Phosphoribosyl 1-pyrophosphate + 0.00689183 prot_G00429 => Diphosphate, Pyrophosphate + Glutamate + 5-phospho-beta-D-ribosylaminium  (chloroplast)
   Genes: ATIshikawa_2G16880

40. 5-phosphoribosylamine:diphosphate phospho-alpha-D-ribosyltransferase (glutamate-amidating), EC 2.4.2.14
   Diphosphate, Pyrophosphate + Glutamate + 5-phospho-beta-D-ribosylaminium + 0.00678045 prot_G01106 => H2O, water + Glutamine + 5-Phosphoribosyl 1-pyrophosphate  (chloroplast)
   Genes: ATIshikawa_4G42310

41. 5-phosphoribosylamine:diphosphate phospho-alpha-D-ribosyltransferase (glutamate-amidating) (reversible), EC 2.4.2.14
   H2O, water + Glutamine + 5-Phosphoribosyl 1-pyrophosphate + 0.00678045 prot_G01106 => Diphosphate, Pyrophosphate + Glutamate + 5-phospho-beta-D-ribosylaminium  (chloroplast)
   Genes: ATIshikawa_4G42310

42. 5-phosphoribosylamine:diphosphate phospho-alpha-D-ribosyltransferase (glutamate-amidating), EC 2.4.2.14
   Diphosphate, Pyrophosphate + Glutamate + 5-phospho-beta-D-ribosylaminium + 0.00646167 prot_G00945 => H2O, water + Glutamine + 5-Phosphoribosyl 1-pyrophosphate  (chloroplast)
   Genes: ATIshikawa_4G46330

43. 5-phosphoribosylamine:diphosphate phospho-alpha-D-ribosyltransferase (glutamate-amidating) (reversible), EC 2.4.2.14
   H2O, water + Glutamine + 5-Phosphoribosyl 1-pyrophosphate + 0.00646167 prot_G00945 => Diphosphate, Pyrophosphate + Glutamate + 5-phospho-beta-D-ribosylaminium  (chloroplast)
   Genes: ATIshikawa_4G46330

44. xanthosine-5'-phosphate:L-glutamine amido-ligase (AMP-forming), EC 6.3.5.2
   H2O, water + Adenosine 5-triphosphate + Glutamine + Xanthosine 5'-phosphate + 0.44695 prot_standard => Adenosine 5-monophosphate + Diphosphate, Pyrophosphate + Glutamate + 2 H+, proton + GMP  (chloroplast)
   Note: Evidence and GPR from Uniprot or BRENDA

45. 1-(5-phospho-D-ribosyl)-5-amino-4-imidazolecarboxylate carboxy-lyase, EC 4.1.1.21
   H+, proton + 5-amino-1-(5-phosphonato-D-ribosyl)imidazolium-4-carboxylate + 0.209697 prot_G00443 => 5-Aminoimidazole ribonucleotide + CO2, carbon dioxide  (chloroplast)
   Genes: ATIshikawa_2G36900

46. 1-(5-phospho-D-ribosyl)-5-amino-4-imidazolecarboxylate carboxy-lyase (reversible), EC 4.1.1.21
   5-Aminoimidazole ribonucleotide + CO2, carbon dioxide + 0.209697 prot_G00443 => H+, proton + 5-amino-1-(5-phosphonato-D-ribosyl)imidazolium-4-carboxylate  (chloroplast)
   Genes: ATIshikawa_2G36900

47. rxn01375, EC 3.6.1.21
   H2O, water + ADP-ribose + 1.50063 prot_Q9SZ63 => Adenosine 5-monophosphate + 2 H+, proton + alpha-D-Ribose 1-phosphate  (chloroplast)
   Genes: At4g11980
   Note: Imported from aragem model, gpr from Uniprot

48. xanthosine-5'-phosphate:ammonia ligase (AMP-forming), EC 6.3.5.2
   Adenosine 5-triphosphate + Xanthosine 5'-phosphate + Ammonia + 0.44695 prot_standard => Adenosine 5-monophosphate + Diphosphate, Pyrophosphate + 2 H+, proton + GMP  (chloroplast)
   Note: Evidence and GPR from Uniprot or BRENDA

49. ATP:dADP phosphotransferase, EC 2.7.4.6
   Adenosine 5-triphosphate + dADP + 0.00284732 prot_G01248 => Adenosine 5-diphosphate + dATP  (chloroplast)
   Genes: ATIshikawa_5G61670

50. ATP:GTP 3'-diphosphotransferase, EC 2.7.6.5
   Adenosine 5-triphosphate + Guanosine triphosphate + 0.174355 prot_Q9SYH1 => Adenosine 5-monophosphate + Guanosine 3'-diphosphate 5'-triphosphate  (chloroplast)
   Genes: At1g54130
   Note: Imported from aragem model, gpr from Uniprot

51. ATP:GTP 3'-diphosphotransferase, EC 2.7.6.5
   Adenosine 5-triphosphate + Guanosine triphosphate + 0.172887 prot_Q9LVJ3 => Adenosine 5-monophosphate + Guanosine 3'-diphosphate 5'-triphosphate  (chloroplast)
   Genes: At3g14050
   Note: Imported from aragem model, gpr from Uniprot

52. ATP:GTP 3'-diphosphotransferase, EC 2.7.6.5
   Adenosine 5-triphosphate + Guanosine triphosphate + 0.145621 prot_Q84R11 => Adenosine 5-monophosphate + Guanosine 3'-diphosphate 5'-triphosphate  (chloroplast)
   Genes: At3g17470
   Note: Imported from aragem model, gpr from Uniprot

53. ATP:GTP 3'-diphosphotransferase, EC 2.7.6.5
   Adenosine 5-triphosphate + Guanosine triphosphate + 0.215857 prot_F4JHA2 => Adenosine 5-monophosphate + Guanosine 3'-diphosphate 5'-triphosphate  (chloroplast)
   Genes: At4g02260
   Note: Imported from aragem model, gpr from Uniprot

54. formate:N1-(5-phospho-beta-D-ribosyl)glycinamide ligase (ADP-forming), EC 6.3.1.21
   Adenosine 5-triphosphate + Formate + 5-phosphoribosylglycineamide + 0.44695 prot_standard => Adenosine 5-diphosphate + Orthophosphate + H+, proton + 5-phosphoribosyl-formylglycinamide  (chloroplast)
   Note: Evidence and GPR from Uniprot or BRENDA

55. N6-(1,2-dicarboxyethyl)AMP AMP-lyase (fumarate-forming), EC 4.3.2.2
   adenylo-succinate + 1.83415 prot_G00265 => Adenosine 5-monophosphate + Fumarate  (chloroplast)
   Genes: ATIshikawa_1G41680

56. N6-(1,2-dicarboxyethyl)AMP AMP-lyase (fumarate-forming), EC 4.3.2.2
   adenylo-succinate + 1.85452 prot_G00999 => Adenosine 5-monophosphate + Fumarate  (chloroplast)
   Genes: ATIshikawa_4G26090

Genes: ATIshikawa_3G52670, ATIshikawa_5G35470, At1g27450, ATIshikawa_5G61670, At3g06200, At1g54130, At3g14050, At3g17470, At4g02260, At2g14750, At4g39940, At5g67520, At2g42070, At4g11980, At5g51820, ATIshikawa_2G16880, ATIshikawa_4G42310, ATIshikawa_4G46330, ATIshikawa_1G41680, ATIshikawa_4G26090, ATIshikawa_2G34210, At4g11010, At4g23900, At5g63310, ATIshikawa_2G36900

Subsystem: Purine metabolism